2702.169 (emmamglass/bacterialvaginosis_interactions): Drug metabolism - other enzymes
Organism: Gardnerella vaginalis
6 reactions and 5 genes.
The model file names no subsystems; reactions are grouped by the subsystem or pathway that their identifiers have in BiGG, VMH, KEGG or MetaCyc, so a group may be only a fragment of its pathway.
Gene identifiers with a prefix, such as psyt:DSAG12_03462, appear to be sequence matches in KEGG and can belong to other species.

1. 5-fluorouridine:phosphate alpha-D-ribosyltransferase, EC 2.4.2.3
   5-FU + Ribose 1-phosphate => 5-Fluorouridine + Phosphate  (cytosol)
   Genes: psyt:DSAG12_03462

2. 6-Methylthiopurine 5'-Monophosphate Ribonucleotide:Diphosphate Phospho-D-Ribosyltransferase, EC 2.4.2.8
   6-Methylmercaptopurine + PRPP <=> 6-Methylthioinosine-5'-monophosphate + PPi + H+  (cytosol)
   Genes: gvg:HMPREF0421_20441

3. 6-Thioinosine 5'-Monophosphate:Diphosphate Phospho-D-Ribosyltransferase, EC 2.4.2.8
   Mercaptopurine + PRPP <=> 6-Thioinosine 5'-monophosphate + PPi + H+  (cytosol)
   Genes: gvg:HMPREF0421_20441

4. 6-thioinosine 5'-monophosphate:NAD+ oxidoreductase, EC 1.1.1.205
   6-Thioinosine 5'-monophosphate + H2O + NAD <=> 6-Thioxanthine 5'-monophosphate + NADH + H+  (cytosol)
   Genes: gvg:HMPREF0421_20803 or gvg:HMPREF0421_20943

5. 6-Thioxanthine 5'-Monophosphate:L-Glutamine Amido-Ligase (Amp-Forming), EC 6.3.5.2
   H2O + ATP + L-Glutamine + 6-Thioxanthine 5'-monophosphate <=> 6-Thioguanosine monophosphate + PPi + AMP + L-Glutamate + 3 H+  (cytosol)
   Genes: gvh:HMPREF9231_0973

6. 6-Thioguanosine Monophosphate:Diphosphate Phospho-D-Ribosyltransferase, EC 2.4.2.8
   Thioguanine + PRPP <=> 6-Thioguanosine monophosphate + PPi + H+  (cytosol)
   Genes: gvg:HMPREF0421_20441

Genes: gvg:HMPREF0421_20803, gvg:HMPREF0421_20943, psyt:DSAG12_03462, gvg:HMPREF0421_20441, gvh:HMPREF9231_0973